# Cardiolipin Biosynthesis CL(i-14:0/i-13:0/i-17:0/a-25:0) (SMP0062172, PW063124)

Organism: Homo sapiens
Category: Disease

## Reactions
1. NADH + Dihydroxyacetone phosphate + Hydrogen Ion => NAD + Glycerol 3-phosphate; enzyme: Glycerol-3-phosphate dehydrogenase [NAD(+)], cytoplasmic (GPD1)
2. Isotetradecanoyl-CoA + Glycerol 3-phosphate => Coenzyme A + LPA(i-14:0/0:0); enzyme: Glycerol-3-phosphate acyltransferase 1, mitochondrial (GPAM)
3. LPA(i-14:0/0:0) + Isotridecanoyl-CoA => PA(i-14:0/i-13:0) + Coenzyme A; enzyme: 1-acyl-sn-glycerol-3-phosphate acyltransferase epsilon (AGPAT5)
4. PA(i-14:0/i-13:0) + Cytidine triphosphate => CDP-DG(i-14:0/i-13:0) + Pyrophosphate; enzyme: Phosphatidate cytidylyltransferase 2 (CDS2); EC 2.7.7.41
5. CDP-DG(i-14:0/i-13:0) + Glycerol 3-phosphate => Cytidine monophosphate + PGP(i-14:0/i-13:0); enzyme: CDP-diacylglycerol--glycerol-3-phosphate 3-phosphatidyltransferase, mitochondrial (PGS1); EC 2.7.8.5
6. Water + PGP(i-14:0/i-13:0) => PG(i-14:0/i-13:0) + Phosphate; enzyme: Phosphatidylglycerophosphatase and protein-tyrosine phosphatase 1 (PTPMT1)
7. PG(i-14:0/i-13:0) + CDP-DG(i-17:0/a-25:0) => Cytidine monophosphate + CL(i-14:0/i-13:0/i-17:0/a-25:0); enzyme: Cardiolipin synthase (CRLS1)

## Linked pathways
Glycolysis via Dihydroxyacetone phosphate

## Proteins
Phosphatidate cytidylyltransferase 2 (CDS2, O95674); Cardiolipin synthase (CRLS1, Q9UJA2); CDP-diacylglycerol--glycerol-3-phosphate 3-phosphatidyltransferase, mitochondrial (PGS1, Q32NB8); Glycerol-3-phosphate acyltransferase 1, mitochondrial (GPAM, Q9HCL2); Glycerol-3-phosphate dehydrogenase [NAD(+)], cytoplasmic (GPD1, P21695); Phosphatidylglycerophosphatase and protein-tyrosine phosphatase 1 (PTPMT1, Q8WUK0); 1-acyl-sn-glycerol-3-phosphate acyltransferase epsilon (AGPAT5, Q9NUQ2)

## Metabolites
CDP-DG(i-14:0/i-13:0); CDP-DG(i-17:0/a-25:0); CL(i-14:0/i-13:0/i-17:0/a-25:0); Coenzyme A; Cytidine monophosphate; Cytidine triphosphate; Dihydroxyacetone phosphate; Glycerol 3-phosphate; Hydrogen Ion; Isotetradecanoyl-CoA; Isotridecanoyl-CoA; LPA(i-14:0/0:0); NAD; NADH; PA(i-14:0/i-13:0); PG(i-14:0/i-13:0); PGP(i-14:0/i-13:0); Phosphate; Pyrophosphate; Water

## Summary
Cardiolipin (CL) is an important component of the inner mitochondrial membrane where it constitutes about 20% of the total lipid composition. It is essential for the optimal function of numerous enzymes that are involved in mitochondrial energy metabolism. (Wikipedia) Cardiolipin biosynthesis occurs mainly in the mitochondria, but there also exists an alternative synthesis route for CDP-diacylglycerol that takes place in the endoplasmic reticulum. This second route may supplement this pathway. All membrane-localized enzymes are coloured dark green in the image. First, dihydroxyacetone phosphate (or glycerone phosphate) from glycolysis is used by the cytosolic enzyme glycerol-3-phosphate dehydrogenase [NAD(+)] to synthesize sn-glycerol 3-phosphate. Second, the mitochondrial outer membrane enzyme glycerol-3-phosphate acyltransferase esterifies an acyl-group to the sn-1 position of sn-glycerol 3-phosphate to form 1-acyl-sn-glycerol 3-phosphate (lysophosphatidic acid or LPA). Third, the enzyme 1-acyl-sn-glycerol-3-phosphate acyltransferase converts LPA into phosphatidic acid (PA or 1,2-diacyl-sn-glycerol 3-phosphate) by esterifying an acyl-group to the sn-2 position of the glycerol backbone. PA is then transferred to the inner mitochondrial membrane to continue cardiolipin synthesis. Fourth, magnesium-dependent phosphatidate cytidylyltransferase catalyzes the conversion of PA into CDP-diacylglycerol. Fifth, CDP-diacylglycerol--glycerol-3-phosphate 3-phosphatidyltransferase synthesizes phosphatidylglycerophosphate (PGP). Sixth, phosphatidylglycerophosphatase and protein-tyrosine phosphatase dephosphorylates PGP to form phosphatidylglycerol (PG). Last, cardiolipin synthase catalyzes the synthesis of cardiolipin by transferring a phosphatidyl group from a second CDP-diacylglycerol to PG. It requires a divalent metal cation cofactor. Newly synthesized cardiolipins undergo remodeling, a process carried out by the enzyme tafazzin. A mutated tafazzin gene disrupts this post-synthetic remodeling and causes Barth syndrome (BTHS), an X-linked human disease (PMID: 16973164). BTHS patients seem to lack acyl specificity and consequently, many potential cardiolipin species can exist (PMID: 16226238).

## References
PMID 16678169, PMID 21173190, PMID 22409430, PMID 18238778, PMID 16460752, PMID 24549054, PMID 7772607, PMID 14702039, PMID 17974005